One subsystem of Path2Models BMID000000141070, a genome-scale metabolic model of Sebaldella termitidis (strain ATCC 33386 / NCTC 11300): 45 reactions and 105 genes.
The model assigns no subsystems; reactions are grouped by the KEGG pathway of their KEGG reaction, so a group may be only a fragment of its pathway. Arrows are two-way because the pipeline did not curate directions.

- D-fructofuranose 1,6-bisphosphate(4-) <-> D-glyceraldehyde 3-phosphate + glycerone phosphate in the intracellular. D-fructose-1,6-bisphosphate D-glyceraldehyde-3-phosphate-lyase (glycerone-phosphate-forming) (EC 4.1.2.13), encoded by Sterm_0504 or Sterm_0657 or Sterm_2033 or Sterm_2749 or Sterm_2750 or Sterm_4019 or MetaCyc_GHLD_2043_MONOMER.
- H(+) + NADH(2-) + 3-phosphonato-D-glyceroyl phosphate(4-) <-> D-glyceraldehyde 3-phosphate + NAD(+) + phosphate in the intracellular. D-glyceraldehyde-3-phosphate:NAD+ oxidoreductase (phosphorylating) (EC 1.2.1.12, 1.2.1.13, 1.2.1.59), encoded by Sterm_0230 or MetaCyc_GHLD_236_MONOMER.
- glycerone phosphate <-> D-glyceraldehyde 3-phosphate in the intracellular. D-glyceraldehyde-3-phosphate aldose-ketose-isomerase (EC 5.3.1.1), encoded by Sterm_1122 or MetaCyc_GHLD_1131_MONOMER.
- H2O + NADP(+) + D-glyceraldehyde 3-phosphate <-> 2 H(+) + 3-phospho-D-glycerate + NADPH in the intracellular. D-glyceraldehyde 3-phosphate:NADP+ oxidoreductase (EC 1.2.1.9), encoded by Sterm_1098 or Sterm_1112 or Sterm_1677.
- 3-phospho-D-glycerate <-> 2-phospho-D-glycerate in the intracellular. 2-Phospho-D-glycerate 2,3-phosphomutase (EC 5.4.2.1, 5.4.2.4), encoded by Sterm_0601 or Sterm_0941 or Sterm_1026 or Sterm_1123 or Sterm_2156 or Sterm_2253 or Sterm_2546 or Sterm_3224 or Sterm_3466 or MetaCyc_GHLD_317_MONOMER or MetaCyc_GHLD_950_MONOMER or MetaCyc_GHLD_1007_MONOMER or MetaCyc_GHLD_1035_MONOMER or MetaCyc_GHLD_1132_MONOMER or MetaCyc_GHLD_2166_MONOMER or MetaCyc_GHLD_2263_MONOMER or MetaCyc_GHLD_2557_MONOMER or MetaCyc_GHLD_3253_MONOMER or MetaCyc_GHLD_3375_MONOMER or MetaCyc_GHLD_3497_MONOMER.
- H2O + phosphoenolpyruvate <-> 2-phospho-D-glycerate in the intracellular. 2-phospho-D-glycerate hydro-lyase (phosphoenolpyruvate-forming) (EC 4.2.1.11), encoded by Sterm_4067 or MetaCyc_GHLD_4117_MONOMER.
- 3-phosphonato-D-glyceroyl phosphate(4-) + ADP <-> 3-phospho-D-glycerate + ATP in the intracellular. ATP:3-phospho-D-glycerate 1-phosphotransferase (EC 2.7.2.3), encoded by Sterm_0229 or MetaCyc_GHLD_235_MONOMER.
- 2 H(+) + 3-phospho-D-glycerate + 2 reduced ferredoxin <-> 2 oxidized ferredoxin + H2O + D-glyceraldehyde 3-phosphate in the intracellular. D-glyceraldehyde-3-phosphate:ferredoxin oxidoreductase (EC 1.2.7.5, 1.2.7.6), encoded by Sterm_1112 or Sterm_1677 or Sterm_1098.
- H(+) + 3-phosphonato-D-glyceroyl phosphate(4-) + NADPH <-> NADP(+) + D-glyceraldehyde 3-phosphate + phosphate in the intracellular. D-glyceraldehyde-3-phosphate:NADP+ oxidoreductase (phosphorylating) (EC 1.2.1.13, 1.2.1.59), encoded by Sterm_0230.
- H(+) + NADPH + acetaldehyde <-> ethanol + NADP(+) in the intracellular. Ethanol:NADP+ oxidoreductase (EC 1.1.1.1, 1.1.1.184, 1.1.1.191, 1.1.1.2, 1.1.1.21, 1.1.1.215, 1.1.1.263, 1.1.1.265, 1.1.1.283, 1.1.1.71, 1.1.1.72, 1.1.1.79, 1.1.1.91), encoded by Sterm_1518 or Sterm_3225.
- H(+) + NADH(2-) + acetaldehyde <-> ethanol + NAD(+) in the intracellular. ethanol:NAD+ oxidoreductase (EC 1.1.1.1, 1.1.1.6, 1.1.1.71, 1.1.1.78), encoded by Sterm_1518 or Sterm_3225 or MetaCyc_GHLD_1053_MONOMER.
- 2 H(+) + 2 ferrocytochrome c + acetaldehyde <-> 2 ferricytochrome c + ethanol in the intracellular. ethanol:cytochrome c oxidoreductase (EC 1.1.2.8), encoded by Sterm_1518 or Sterm_3225.
- 2 H(+) + 2 a reduced cytochrome cL + acetaldehyde <-> ethanol + 2 Cytochrome cL in the intracellular. ethanol:cytochrome c oxidoreductase (EC 1.1.2.7), encoded by Sterm_1518 or Sterm_3225.
- H(+) + NADH(2-) + pyruvate <-> (S)-lactate + NAD(+) in the intracellular. (S)-Lactate:NAD+ oxidoreductase (EC 1.1.1.27), encoded by Sterm_2675 or MetaCyc_GHLD_2687_MONOMER.
- H(+) + NADH(2-) + Enzyme N6-(lipoyl)lysine <-> dihydrolipoylprotein + NAD(+) in the intracellular. enzyme N6-(dihydrolipoyl)lysine:NAD+ oxidoreductase (EC 1.8.1.4), encoded by Sterm_0026 or Sterm_3638 or Sterm_3639 or Sterm_0027 or Sterm_0028 or Sterm_0029 or Sterm_3770 or Sterm_3771 or Sterm_3772.
- dihydrolipoylprotein + acetyl-CoA(4-) <-> CoA + [Dihydrolipoyllysine-residue acetyltransferase] S-acetyldihydrolipoyllysine in the intracellular. acetyl-CoA:enzyme N6-(dihydrolipoyl)lysine S-acetyltransferase (EC 2.3.1.12), encoded by Sterm_0027 or Sterm_3770 or Sterm_0026 or Sterm_0028 or Sterm_0029 or Sterm_3771 or Sterm_3772.
- H(+) + [Dihydrolipoyllysine-residue acetyltransferase] S-acetyldihydrolipoyllysine + Thiamine diphosphate <-> 2-Hydroxyethyl-ThPP + Enzyme N6-(lipoyl)lysine in the intracellular. R03270 (EC 1.2.4.1), encoded by Sterm_0028 or Sterm_0029 or Sterm_3771 or Sterm_3772 or Sterm_0026 or Sterm_0027 or Sterm_3770.
- H(+) + H(+) + pyruvate + Thiamine diphosphate <-> CO(2) + 2-Hydroxyethyl-ThPP in the intracellular. pyruvate:thiamin diphosphate acetaldehydetransferase (decarboxylating) (EC 1.2.4.1, 2.2.1.6, 4.1.1.1), encoded by Sterm_0028 or Sterm_0029 or Sterm_3771 or Sterm_3772 or Sterm_0105 or Sterm_0106 or Sterm_0498 or Sterm_0026 or Sterm_0027 or Sterm_3770 or MetaCyc_GHLD_29_MONOMER or MetaCyc_GHLD_3817_MONOMER.
- H(+) + CO(2) + reduced ferredoxin + acetyl-CoA(4-) <-> CoA + oxidized ferredoxin + pyruvate in the intracellular. pyruvate:ferredoxin 2-oxidoreductase (CoA-acetylating) (EC 1.2.7.-, 1.2.7.1), encoded by Sterm_0026 or Sterm_0027 or Sterm_0028 or Sterm_0029 or Sterm_1074 or Sterm_1937 or Sterm_2718 or Sterm_3770 or Sterm_3771 or Sterm_3772 or Sterm_3615 or MetaCyc_GHLD_3647_MONOMER or MetaCyc_GHLD_3670_MONOMER.
- pyruvate + ATP <-> H(+) + ADP + phosphoenolpyruvate in the intracellular. ATP:pyruvate 2-O-phosphotransferase (EC 2.7.1.40), encoded by Sterm_1716 or Sterm_1181 or Sterm_1949 or Sterm_3580 or MetaCyc_GHLD_1726_MONOMER.
- CO(2) + ADP + phosphoenolpyruvate <-> ATP + oxaloacetate in the intracellular. ATP:oxaloacetate carboxy-lyase (transphosphorylating;phosphoenolpyruvate-forming) (EC 4.1.1.49), no gene assigned.
- H2O + acetaldehyde + NAD(+) <-> 2 H(+) + NADH(2-) + acetate in the intracellular. Acetaldehyde:NAD+ oxidoreductase (EC 1.17.1.4, 1.2.1.18, 1.2.1.19, 1.2.1.21, 1.2.1.22, 1.2.1.24, 1.2.1.28, 1.2.1.3, 1.2.1.31, 1.2.1.32, 1.2.1.36, 1.2.1.39, 1.2.1.41, 1.2.1.46, 1.2.1.47, 1.2.1.48, 1.2.1.5, 1.2.1.69, 1.2.1.8, 1.5.1.12), encoded by MetaCyc_GHLD_1046_MONOMER or MetaCyc_GHLD_1053_MONOMER or MetaCyc_GHLD_1107_MONOMER.
- CoA + acetate + ATP <-> acetyl-CoA(4-) + ADP + phosphate in the intracellular. Acetate:CoA ligase (ADP-forming) (EC 6.2.1.13), no gene assigned.
- H2O + NADP(+) + acetaldehyde <-> 2 H(+) + acetate + NADPH in the intracellular. Acetaldehyde:NADP+ oxidoreductase (EC 1.2.1.3, 1.2.1.4, 1.2.1.5), encoded by MetaCyc_GHLD_1053_MONOMER.
- H(+) + D-fructofuranose 1,6-bisphosphate(4-) + ADP <-> ATP + beta-D-fructofuranose 6-phosphate(2-) in the intracellular. ATP:D-fructose-6-phosphate 1-phosphotransferase (EC 2.7.1.11), encoded by Sterm_1715 or Sterm_1965 or Sterm_2023 or MetaCyc_GHLD_1725_MONOMER.
- H2O + D-fructofuranose 1,6-bisphosphate(4-) <-> beta-D-fructofuranose 6-phosphate(2-) + phosphate in the intracellular. D-Fructose-1,6-bisphosphate 1-phosphohydrolase (EC 3.1.3.11), encoded by Sterm_2023 or Sterm_1715 or Sterm_1965 or MetaCyc_GHLD_2033_MONOMER.
- beta-D-fructofuranose 6-phosphate(2-) <-> alpha-D-glucose 6-phosphate(2-) in the intracellular. alpha-D-Glucose 6-phosphate ketol-isomerase (EC 5.3.1.9), encoded by Sterm_3005 or Sterm_3011 or Sterm_4130 or MetaCyc_GHLD_3031_MONOMER or MetaCyc_GHLD_3037_MONOMER or MetaCyc_GHLD_4185_MONOMER.
- 2 H(+) + alpha-D-glucose 6-phosphate(2-) + Protein histidine <-> D-glucopyranose + Protein N(pi)-phospho-L-histidine in the intracellular. Protein-N(pai)-phosphohistidine:sugar N(pai)-phosphotransferase (EC 2.7.1.69), encoded by Sterm_1091 or Sterm_1721 or Sterm_2435 or Sterm_3067.
- 2 H(+) + arbutin 6-phosphate + Protein histidine <-> hydroquinone O-beta-D-glucopyranoside + Protein N(pi)-phospho-L-histidine in the intracellular. Protein-N(pai)-phosphohistidine:sugar N(pai)-phosphotransferase (EC 2.7.1.69), encoded by Sterm_1091 or Sterm_3323.
- 2 H(+) + salicin-6-phosphate + Protein histidine <-> salicin + Protein N(pi)-phospho-L-histidine in the intracellular. Protein-N(pai)-phosphohistidine:sugar N(pai)-phosphotransferase (EC 2.7.1.69), encoded by Sterm_1091.
- alpha-D-glucose 6-phosphate(2-) <-> alpha-D-glucose 1-phosphate(2-) in the intracellular. alpha-D-Glucose 1-phosphate 1,6-phosphomutase (EC 5.4.2.10, 5.4.2.2, 5.4.2.5, 5.4.2.6, 5.4.2.8), encoded by Sterm_3321 or MetaCyc_GHLD_3353_MONOMER.
- alpha-D-glucose 6-phosphate(2-) <-> beta-D-glucose 6-phosphate(2-) in the intracellular. alpha-D-Glucose 6-phosphate ketol-isomerase (EC 5.1.3.15, 5.3.1.9), encoded by Sterm_3005 or Sterm_3011 or Sterm_4130.
- beta-D-fructofuranose 6-phosphate(2-) <-> beta-D-glucose 6-phosphate(2-) in the intracellular. D-glucose-6-phosphate aldose-ketose-isomerase (EC 5.3.1.9), encoded by Sterm_3005 or Sterm_3011 or Sterm_4130 or MetaCyc_GHLD_3031_MONOMER or MetaCyc_GHLD_3037_MONOMER or MetaCyc_GHLD_4185_MONOMER.
- H(+) + beta-D-glucose 6-phosphate(2-) + ADP <-> beta-D-glucose + ATP in the intracellular. ATP:beta-D-glucose 6-phosphotransferase (EC 2.7.1.1, 2.7.1.2), encoded by Sterm_1103 or Sterm_3072 or MetaCyc_GHLD_3098_MONOMER.
- beta-D-glucose <-> alpha-D-glucose in the intracellular. D-glucose 1-epimerase (EC 5.1.3.3), encoded by Sterm_0577 or MetaCyc_GHLD_773_MONOMER or MetaCyc_GHLD_584_MONOMER.
- H(+) + alpha-D-glucose 6-phosphate(2-) + ADP <-> ATP + alpha-D-glucose in the intracellular. ATP:alpha-D-glucose 6-phosphotransferase (EC 2.7.1.1, 2.7.1.2), encoded by Sterm_1103 or Sterm_3072.
- H2O + alpha-D-glucose 6-phosphate(2-) <-> phosphate + alpha-D-glucose in the intracellular. alpha-D-Glucose 6-phosphate phosphohydrolase (EC 3.1.3.9), encoded by Sterm_1103 or Sterm_3072.
- an oligophosphate + alpha-D-glucose <-> an oligophosphate + alpha-D-glucose 6-phosphate(2-) in the intracellular. Polyphosphate:D-glucose 6-phosphotransferase (EC 2.7.1.63), encoded by Sterm_1103 or Sterm_3072.
- beta-D-glucose + an oligophosphate <-> an oligophosphate + beta-D-glucose 6-phosphate(2-) in the intracellular. Polyphosphate:D-glucose 6-phosphotransferase (EC 2.7.1.63), encoded by Sterm_1103 or Sterm_3072.
- H2O + arbutin 6-phosphate <-> hydroquinone + beta-D-glucose 6-phosphate(2-) in the intracellular. Arbutin 6-phosphate glucohydrolase (EC 3.2.1.86), encoded by Sterm_0472 or Sterm_0968 or Sterm_1614 or Sterm_2547 or Sterm_3201 or Sterm_3344 or Sterm_3345 or Sterm_3467 or Sterm_3871 or Sterm_4107.
- H2O + salicin-6-phosphate <-> salicyl alcohol + beta-D-glucose 6-phosphate(2-) in the intracellular. Salicin 6-phosphate glucohydrolase (EC 3.2.1.86), encoded by Sterm_0472 or Sterm_0968 or Sterm_1614 or Sterm_2547 or Sterm_3201 or Sterm_3344 or Sterm_3345 or Sterm_3467 or Sterm_3871 or Sterm_4107.
- H(+) + AMP + beta-D-glucose 6-phosphate(2-) <-> beta-D-glucose + ADP in the intracellular. ADP:D-glucose 6-phosphotransferase (EC 2.7.1.147), encoded by Sterm_1103 or Sterm_3072.
- H(+) + AMP + alpha-D-glucose 6-phosphate(2-) <-> ADP + alpha-D-glucose in the intracellular. ADP:D-glucose 6-phosphotransferase (EC 2.7.1.147), encoded by Sterm_1103 or Sterm_3072.
- H(+) + AMP + D-fructofuranose 1,6-bisphosphate(4-) <-> ADP + beta-D-fructofuranose 6-phosphate(2-) in the intracellular. ADP:D-fructose-6-phosphate 1-phosphotransferase (EC 2.7.1.146), encoded by Sterm_1715 or Sterm_1965 or Sterm_2023.
- H(+) + 2,3-bisphosphonato-D-glycerate(5-) <-> 3-phosphonato-D-glyceroyl phosphate(4-) in the intracellular. 3-phospho-D-glycerate 1,2-phosphomutase (EC 5.4.2.1, 5.4.2.4), encoded by MetaCyc_GHLD_608_MONOMER.

Genes: Sterm_0504, Sterm_0657, Sterm_2033, Sterm_2749, Sterm_2750, Sterm_4019, MetaCyc_GHLD_2043_MONOMER, Sterm_1518, Sterm_3225, MetaCyc_GHLD_1053_MONOMER, Sterm_0028, Sterm_0029, Sterm_3771, Sterm_3772, Sterm_0105, Sterm_0106, Sterm_0498, Sterm_0026, Sterm_0027, Sterm_3770, MetaCyc_GHLD_29_MONOMER, MetaCyc_GHLD_3817_MONOMER, Sterm_2675, MetaCyc_GHLD_2687_MONOMER, Sterm_1716, Sterm_1181, Sterm_1949, Sterm_3580, MetaCyc_GHLD_1726_MONOMER, Sterm_4067, MetaCyc_GHLD_4117_MONOMER, Sterm_0601, Sterm_0941, Sterm_1026, Sterm_1123, Sterm_2156, Sterm_2253, Sterm_2546, Sterm_3224, Sterm_3466, MetaCyc_GHLD_317_MONOMER, MetaCyc_GHLD_950_MONOMER, MetaCyc_GHLD_1007_MONOMER, MetaCyc_GHLD_1035_MONOMER, MetaCyc_GHLD_1132_MONOMER, MetaCyc_GHLD_2166_MONOMER, MetaCyc_GHLD_2263_MONOMER, MetaCyc_GHLD_2557_MONOMER, MetaCyc_GHLD_3253_MONOMER, MetaCyc_GHLD_3375_MONOMER, MetaCyc_GHLD_3497_MONOMER, Sterm_0230, MetaCyc_GHLD_236_MONOMER, Sterm_1122, MetaCyc_GHLD_1131_MONOMER, Sterm_1715, Sterm_1965, Sterm_2023, MetaCyc_GHLD_1725_MONOMER, MetaCyc_GHLD_2033_MONOMER, Sterm_1091, Sterm_1721, Sterm_2435, Sterm_3067, Sterm_3005, Sterm_3011, Sterm_4130, MetaCyc_GHLD_3031_MONOMER, MetaCyc_GHLD_3037_MONOMER, MetaCyc_GHLD_4185_MONOMER, Sterm_3321, MetaCyc_GHLD_3353_MONOMER, Sterm_1103, Sterm_3072, MetaCyc_GHLD_3098_MONOMER, Sterm_0577, MetaCyc_GHLD_773_MONOMER, MetaCyc_GHLD_584_MONOMER, Sterm_3638, Sterm_3639, Sterm_0229, MetaCyc_GHLD_235_MONOMER, Sterm_3323, Sterm_0472, Sterm_0968, Sterm_1614, Sterm_2547, Sterm_3201, Sterm_3344, Sterm_3345, Sterm_3467, Sterm_3871, Sterm_4107, Sterm_1098, Sterm_1112, Sterm_1677, Sterm_1074, Sterm_1937, Sterm_2718, Sterm_3615, MetaCyc_GHLD_3647_MONOMER, MetaCyc_GHLD_3670_MONOMER, MetaCyc_GHLD_608_MONOMER, MetaCyc_GHLD_1046_MONOMER, MetaCyc_GHLD_1107_MONOMER

Subsystem: Glycolysis / Gluconeogenesis